Reactions with no subsystem in Streptococcus pyogenes serotype M12 (strain MGAS9429) (part 2 of 4)
Subsystem of Path2Models BMID000000140407, a genome-scale metabolic model of Streptococcus pyogenes serotype M12 (strain MGAS9429). It holds 556 reactions and 346 genes.

- H(+) + NADPH + a 3-oxoacyl-[acp] ⇌ NADP(+) + a (3R)-3-hydroxyacyl-[acyl-carrier protein] in the intracellular. MNXR19616_i (EC 1.1.1.100), encoded by MetaCyc_GHLY_418_MONOMER or MetaCyc_GHLY_1564_MONOMER.
- H2O + a trans-2-enoyl-[acyl-carrier protein] ⇌ a (3R)-3-hydroxyacyl-[acyl-carrier protein] in the intracellular. MNXR19611_i (EC 4.2.1.59), no gene assigned.
- H(+) + a 3-oxo-pimelyl-[acp] methyl ester + NADPH ⇌ a 3R-hydroxypimelyl-[acp] methyl ester + NADP(+) in the intracellular. MNXR21510_i (EC 1.1.1.100), no gene assigned.
- H(+) + a cis,cis-delta7,19-3-oxo-C38:2-[acp] + NADPH ⇌ a cis,cis-delta7,19-3-hydroxyC38:2-[acp] + NADP(+) in the intracellular. MNXR64040_i (EC 1.1.1.100), encoded by MetaCyc_GHLY_418_MONOMER or MetaCyc_GHLY_1564_MONOMER.
- H(+) + a cis,cis-delta21,39-3-oxo-C58:2-[acp] + NADPH ⇌ a cis,cis-delta21,39-3-hydroxyC58:2-[acp] + NADP(+) in the intracellular. MNXR64074_i (EC 1.1.1.100), encoded by MetaCyc_GHLY_418_MONOMER or MetaCyc_GHLY_1564_MONOMER.
- H(+) + a cis,cis-delta11,29-3-oxo-C48:2-[acp] + NADPH ⇌ a cis,cis-delta11,29-3-hydroxy C48:2-[acp] + NADP(+) in the intracellular. MNXR64085_i (EC 1.1.1.100), encoded by MetaCyc_GHLY_418_MONOMER or MetaCyc_GHLY_1564_MONOMER.
- H(+) + a cis,cis-delta19,31-3-oxo-C50:2-[acp] + NADPH ⇌ a cis,cis-delta19,31-3-hydroxyC50:2-[acp] + NADP(+) in the intracellular. MNXR64091_i (EC 1.1.1.100), encoded by MetaCyc_GHLY_418_MONOMER or MetaCyc_GHLY_1564_MONOMER.
- H(+) + a 3-oxo-cis-Δ7-tetradecenoyl-[acp] + NADPH ⇌ a 3R-hydroxy cis Δ7-tetradecenoyl-[acp] + NADP(+) in the intracellular. MNXR20965_i (EC 1.1.1.100), encoded by MetaCyc_GHLY_418_MONOMER or MetaCyc_GHLY_1564_MONOMER.
- a 3R-hydroxy cis Δ7-tetradecenoyl-[acp] ⇌ a trans-Δ3-cis-Δ7-tetradecenoyl-[acp] + H2O in the intracellular. MNXR20966_i (EC 4.2.1.59), no gene assigned.
- H(+) + a 3-oxo-cis-vaccenoyl-[acp] + NADPH ⇌ a (R)-3-hydroxy-cis-vaccenoyl-[acp] + NADP(+) in the intracellular. MNXR23892_i (EC 1.1.1.100), no gene assigned.
- a (R)-3-hydroxy-cis-vaccenoyl-[acp] ⇌ a cis-vaccen-2-enoyl-[acp] + H2O in the intracellular. MNXR23893_i (EC 4.2.1.59), no gene assigned.
- H(+) + a cis,cis-delta13,25-3-oxo-C44:2-[acp] + NADPH ⇌ a cis,cis-delta13,25-3-hydroxyC44:2-[acp] + NADP(+) in the intracellular. MNXR64031_i (EC 1.1.1.100), encoded by MetaCyc_GHLY_418_MONOMER or MetaCyc_GHLY_1564_MONOMER.
- H(+) + a cis-delta19-3-oxo-C38:1-[acp] + NADPH ⇌ a cis-delta19-3-hydroxyC38:1-[acp] + NADP(+) in the intracellular. MNXR64012_i (EC 1.1.1.100), no gene assigned.
- H(+) + a cis-delta21-3-oxo-C40:1-[acp] + NADPH ⇌ a cis-delta21-3-hydroxyC40:1-[acp] + NADP(+) in the intracellular. MNXR64043_i (EC 1.1.1.100), no gene assigned.
- H(+) + NADPH + a 3-oxo-palmitoyl-[acp] ⇌ an (R)-3-hydroxypalmitoyl-[acp] + NADP(+) in the intracellular. MNXR23882_i (EC 1.1.1.100), no gene assigned.
- H2O + a trans hexadecenoyl-[acp] ⇌ an (R)-3-hydroxypalmitoyl-[acp] in the intracellular. MNXR20008_i (EC 4.2.1.59), no gene assigned.
- H(+) + a cis-delta11-3-oxo-C30:1-[acp] + NADPH ⇌ a cis-delta11-3-hydroxyC30:1-[acp] + NADP(+) in the intracellular. MNXR64021_i (EC 1.1.1.100), no gene assigned.
- H(+) + a cis-delta9-3-oxo-C28:1-[acp] + NADPH ⇌ a cis-delta9-3-hydroxyC28:1-[acp] + NADP(+) in the intracellular. MNXR64035_i (EC 1.1.1.100), no gene assigned.
- H(+) + a cis,cis-delta17,29-3-oxo-C48:2-[acp] + NADPH ⇌ a cis,cis-delta17,29-3-hydroxyC48:2-[acp] + NADP(+) in the intracellular. MNXR64079_i (EC 1.1.1.100), encoded by MetaCyc_GHLY_418_MONOMER or MetaCyc_GHLY_1564_MONOMER.
- H(+) + a 3-oxo-glutaryl-[acp] methyl ester + NADPH ⇌ a 3R-hydroxyglutaryl-[acp] methyl ester + NADP(+) in the intracellular. MNXR21506_i (EC 1.1.1.100), no gene assigned.
- H(+) + a 3-oxo-petroslinoyl-[acp] + NADPH ⇌ a (R)-3-hydroxypetroselinoyl-[acp] + NADP(+) in the intracellular. MNXR23888_i (EC 1.1.1.100), no gene assigned.
- H(+) + a cis-delta13-3-oxo-C32:1-[acp] + NADPH ⇌ a cis-delta13-3-hydroxyC32:1-[acp] + NADP(+) in the intracellular. MNXR64039_i (EC 1.1.1.100), no gene assigned.
- H(+) + a cis-delta15-3-oxo-C34:1-[acp] + NADPH ⇌ a cis-delta15-3-hydroxyC34:1-[acp] + NADP(+) in the intracellular. MNXR64051_i (EC 1.1.1.100), no gene assigned.
- H(+) + a cis,cis-delta19,37-3-oxo-C56:2-[acp] + NADPH ⇌ a cis,cis-delta19,37-3-hydroxy-C56:2-[acp] + NADP(+) in the intracellular. MNXR64059_i (EC 1.1.1.100), encoded by MetaCyc_GHLY_418_MONOMER or MetaCyc_GHLY_1564_MONOMER.
- H(+) + a cis,cis-delta15,27-3-oxo-C46:2-[acp] + NADPH ⇌ a cis,cis-delta15,27-3-hydroxyC46:2-[acp] + NADP(+) in the intracellular. MNXR64065_i (EC 1.1.1.100), encoded by MetaCyc_GHLY_418_MONOMER or MetaCyc_GHLY_1564_MONOMER.
- H(+) + a cis,cis-delta9,27-3-oxo-C46:2-[acp] + NADPH ⇌ a cis,cis-delta9,27-3-hydroxyC46:2-[acp] + NADP(+) in the intracellular. MNXR64073_i (EC 1.1.1.100), encoded by MetaCyc_GHLY_418_MONOMER or MetaCyc_GHLY_1564_MONOMER.
- H(+) + a cis-delta7-3-oxo-C26:1-[acp] + NADPH ⇌ a cis-delta7-3-hydroxyC26:1-[acp] + NADP(+) in the intracellular. MNXR64052_i (EC 1.1.1.100), no gene assigned.
- H(+) + a 3-oxo-cis-Δ5-dodecenoyl-[acp] + NADPH ⇌ a 3R-hydroxy cis Δ5-dodecenoyl-[acp] + NADP(+) in the intracellular. MNXR24130_i (EC 1.1.1.100), encoded by MetaCyc_GHLY_418_MONOMER or MetaCyc_GHLY_1564_MONOMER.
- a trans-Δ3-cis-Δ5-dodecenoyl-[acp] + H2O ⇌ a 3R-hydroxy cis Δ5-dodecenoyl-[acp] in the intracellular. MNXR24131_i (EC 4.2.1.59), no gene assigned.
- H(+) + a cis,cis-delta13,31-3-oxo-C50:2-[acp] + NADPH ⇌ a cis,cis-delta13,31-3-hydroxy C50:2-[acp] + NADP(+) in the intracellular. MNXR64011_i (EC 1.1.1.100), encoded by MetaCyc_GHLY_418_MONOMER or MetaCyc_GHLY_1564_MONOMER.
- H(+) + NADPH + a 3-oxo-octanoyl-[acp] ⇌ a (R)-3-hydroxyoctanoyl-[acp] + NADP(+) in the intracellular. MNXR23868_i (EC 1.1.1.100), no gene assigned.
- H2O + a trans oct-2-enoyl-[acp] ⇌ a (R)-3-hydroxyoctanoyl-[acp] in the intracellular. MNXR20007_i (EC 4.2.1.59), no gene assigned.
- H(+) + a cis,cis-delta9,21-3-oxo-C40:2-[acp] + NADPH ⇌ a cis,cis-delta9,21-3-hydroxyC40:2-[acp] + NADP(+) in the intracellular. MNXR64037_i (EC 1.1.1.100), encoded by MetaCyc_GHLY_418_MONOMER or MetaCyc_GHLY_1564_MONOMER.
- H(+) + a cis,cis-delta17,35-3-oxo-C54:2-[acp] + NADPH ⇌ a cis,cis-delta17,35-3-hydroxyC54:2-[acp] + NADP(+) in the intracellular. MNXR64025_i (EC 1.1.1.100), encoded by MetaCyc_GHLY_418_MONOMER or MetaCyc_GHLY_1564_MONOMER.
- H(+) + a cis,cis-delta5,17-3-oxo-C36:2-[acp] + NADPH ⇌ a cis,cis-delta5,17-3-hydroxyC36:2[acp] + NADP(+) in the intracellular. MNXR64058_i (EC 1.1.1.100), encoded by MetaCyc_GHLY_418_MONOMER or MetaCyc_GHLY_1564_MONOMER.
- H(+) + NADPH + a 3-oxo-dodecanoyl-[acp] ⇌ a (R)-3-hydroxydodecanoyl-[acp] + NADP(+) in the intracellular. MNXR23874_i (EC 1.1.1.100), no gene assigned.
- H2O + a trans dodec-2-enoyl-[acp] ⇌ a (R)-3-hydroxydodecanoyl-[acp] in the intracellular. MNXR23875_i (EC 4.2.1.59), no gene assigned.
- H(+) + a cis,cis-delta11,23-3-oxo-C42:2-[acp] + NADPH ⇌ a cis,cis-delta11,23-3-hydroxyC42:2-[acp] + NADP(+) in the intracellular. MNXR64075_i (EC 1.1.1.100), encoded by MetaCyc_GHLY_418_MONOMER or MetaCyc_GHLY_1564_MONOMER.
- H(+) + a trans-Δ3-cis-Δ5-dodecenoyl-[acp] + NADPH ⇌ a cis-Δ5-dodecenoyl-[acp] + NADP(+) in the intracellular. MNXR24132_i (EC 1.3.1.10), no gene assigned.
- a 3-oxo-cis-Δ7-tetradecenoyl-[acp] + CO(2) + holo-[acyl-carrier protein] ⇌ a cis-Δ5-dodecenoyl-[acp] + a malonyl-[acp] in the intracellular. MNXR37315_i (EC 2.3.1.41), encoded by MetaCyc_GHLY_1563_MONOMER or MetaCyc_GHLY_1568_MONOMER.
- CO(2) + a 3-oxo-dodecanoyl-[acp] + holo-[acyl-carrier protein] ⇌ a decanoyl-[acp] + a malonyl-[acp] in the intracellular. MNXR37883_i (EC 2.3.1.41), encoded by MetaCyc_GHLY_1563_MONOMER or MetaCyc_GHLY_1568_MONOMER.
- H(+) + a decanoyl-[acp] + malonyl-CoA ⇌ CoA + CO(2) + a 3-oxo-dodecanoyl-[acp] in the intracellular. MNXR63795_i (EC 2.3.1.41), encoded by MetaCyc_GHLY_1563_MONOMER or MetaCyc_GHLY_1568_MONOMER.
- H(+) + a butyryl-[acp] + malonyl-CoA ⇌ CoA + CO(2) + a 3-oxo-hexanoyl-[acp] in the intracellular. MNXR63792_i (EC 2.3.1.41), encoded by MetaCyc_GHLY_1563_MONOMER or MetaCyc_GHLY_1568_MONOMER.
- CO(2) + a 3-oxo-hexanoyl-[acp] + holo-[acyl-carrier protein] ⇌ a butyryl-[acp] + a malonyl-[acp] in the intracellular. MNXR37880_i (EC 2.3.1.41), encoded by MetaCyc_GHLY_1563_MONOMER or MetaCyc_GHLY_1568_MONOMER.
- H(+) + NADH(2-) + a crotonyl-[acp] ⇌ a butyryl-[acp] + NAD(+) in the intracellular. MNXR23948_i (EC 1.3.1.9), encoded by MetaCyc_GHLY_1566_MONOMER.
- H(+) + NADH(2-) + ketone ⇌ a secondary alcohol + NAD(+) in the intracellular. Secondary_alcohol:NAD+ oxidoreductase (EC 1.1.1.1, 1.1.1.-), encoded by MetaCyc_GHLY_74_MONOMER or MetaCyc_GHLY_75_MONOMER. KEGG R00624.
- H(+) + NADH(2-) + 3-methylthiopropanal ⇌ 3-methylthiopropanol + NAD(+) in the intracellular. MNXR22914_i (EC 1.1.1.1), encoded by MetaCyc_GHLY_74_MONOMER or MetaCyc_GHLY_75_MONOMER.
- H(+) + NADH(2-) + a trans-Δ2-decenoyl-[acp] ⇌ a decanoyl-[acp] + NAD(+) in the intracellular. MNXR23951_i (EC 1.3.1.9), encoded by MetaCyc_GHLY_1566_MONOMER.
- H(+) + NADH(2-) + a trans hexadecenoyl-[acp] ⇌ a palmitoyl-[acp] + NAD(+) in the intracellular. MNXR23954_i (EC 1.3.1.9), encoded by MetaCyc_GHLY_1566_MONOMER.
- a palmitoyl-[acp] + a malonyl-[acp] ⇌ a 3-oxo-stearoyl-[acp] + CO(2) + holo-[acyl-carrier protein] in the intracellular. RXN3O-1803, encoded by MetaCyc_GHLY_1563_MONOMER or MetaCyc_GHLY_1568_MONOMER.
- H(+) + a palmitoyl-[acp] + malonyl-CoA ⇌ a 3-oxo-stearoyl-[acp] + CoA + CO(2) in the intracellular. MNXR63788_i (EC 2.3.1.41), encoded by MetaCyc_GHLY_1563_MONOMER or MetaCyc_GHLY_1568_MONOMER.
- a cis-delta19-C38:1-[acp] + a malonyl-[acp] ⇌ a cis-delta21-3-oxo-C40:1-[acp] + CO(2) + holo-[acyl-carrier protein] in the intracellular. MNXR64018_i (EC 2.3.1.41), encoded by MetaCyc_GHLY_1563_MONOMER or MetaCyc_GHLY_1568_MONOMER.
- H2O + a stearoyl-[acp] ⇌ H(+) + stearate + holo-[acyl-carrier protein] in the intracellular. MNXR63775_i (EC 3.1.2.14), encoded by MetaCyc_GHLY_941_MONOMER.
- petroselinate + holo-[acyl-carrier protein] ⇌ a petroselinoyl-[acp] + H2O in the intracellular. MNXR37889_i (EC 3.1.2.14), no gene assigned.
- H2O + a dihomo γ linolenoyl [acp] ⇌ H(+) + all-cis-icosa-8,11,14-trienoate + holo-[acyl-carrier protein] in the intracellular. MNXR62724_i (EC 3.1.2.14), encoded by MetaCyc_GHLY_941_MONOMER.
- a cis-delta7-C26:1-[acp] + a malonyl-[acp] ⇌ a cis-delta9-3-oxo-C28:1-[acp] + CO(2) + holo-[acyl-carrier protein] in the intracellular. MNXR64033_i (EC 2.3.1.41), encoded by MetaCyc_GHLY_1563_MONOMER or MetaCyc_GHLY_1568_MONOMER.
- a 3-oxo-pimelyl-[acp] methyl ester + CO(2) + holo-[acyl-carrier protein] ⇌ a glutaryl-[acp] methyl ester + a malonyl-[acp] in the intracellular. MNXR37413_i (EC 2.3.1.41), encoded by MetaCyc_GHLY_1563_MONOMER or MetaCyc_GHLY_1568_MONOMER.
- a cis-delta15-C34:1-[acp] + a malonyl-[acp] ⇌ a cis-delta17-3-oxo-C36:1-[acp] + CO(2) + holo-[acyl-carrier protein] in the intracellular. MNXR64084_i (EC 2.3.1.41), encoded by MetaCyc_GHLY_1563_MONOMER or MetaCyc_GHLY_1568_MONOMER.
- CO(2) + a 3-oxoacyl-[acp] + holo-[acyl-carrier protein] ⇌ a 2,3,4-saturated fatty acyl-[acp] + a malonyl-[acp] in the intracellular. MNXR36837_i (EC 2.3.1.41), encoded by MetaCyc_GHLY_1563_MONOMER or MetaCyc_GHLY_1568_MONOMER.
- H(+) + NADH(2-) + a trans-2-enoyl-[acyl-carrier protein] ⇌ a 2,3,4-saturated fatty acyl-[acp] + NAD(+) in the intracellular. MNXR20330_i (EC 1.3.1.9), encoded by MetaCyc_GHLY_1566_MONOMER.
- H(+) + a trans-2-enoyl-[acyl-carrier protein] + NADPH ⇌ NADP(+) + a 2,3,4-saturated fatty acyl-[acp] in the intracellular. MNXR20331_i (EC 1.3.1.10), no gene assigned.
- H(+) + oxalatosuccinate(3-) + NADPH ⇌ D-threo-isocitrate(3-) + NADP(+) in the intracellular. MNXR5632_i (EC 1.1.1.-, 1.1.1.42), no gene assigned.
- D-threo-isocitrate(3-) + NADP(+) ⇌ CO(2) + 2-oxoglutarate + NADPH in the intracellular. MNXR3069_i (EC 1.1.1.42), no gene assigned.
- a cis-delta17-C36:1-[acp] + a malonyl-[acp] ⇌ a cis-delta19-3-oxo-C38:1-[acp] + CO(2) + holo-[acyl-carrier protein] in the intracellular. MNXR64009_i (EC 2.3.1.41), encoded by MetaCyc_GHLY_1563_MONOMER or MetaCyc_GHLY_1568_MONOMER.
- a cis-delta11-3-oxo-C30:1-[acp] + CO(2) + holo-[acyl-carrier protein] ⇌ a cis-delta9-C28:1-[acp] + a malonyl-[acp] in the intracellular. MNXR64020_i (EC 2.3.1.41), encoded by MetaCyc_GHLY_1563_MONOMER or MetaCyc_GHLY_1568_MONOMER.
- a cis-delta5-C24:1-[acp] + a malonyl-[acp] ⇌ a cis-delta7-3-oxo-C26:1-[acp] + CO(2) + holo-[acyl-carrier protein] in the intracellular. MNXR64045_i (EC 2.3.1.41), encoded by MetaCyc_GHLY_1563_MONOMER or MetaCyc_GHLY_1568_MONOMER.
- CO(2) + a 3-oxo-palmitoyl-[acp] + holo-[acyl-carrier protein] ⇌ a myristoyl-[acp] + a malonyl-[acp] in the intracellular. MNXR37885_i (EC 2.3.1.41), no gene assigned.
- H(+) + a myristoyl-[acp] + malonyl-CoA ⇌ CoA + CO(2) + a 3-oxo-palmitoyl-[acp] in the intracellular. MNXR63797_i (EC 2.3.1.41), encoded by MetaCyc_GHLY_1563_MONOMER or MetaCyc_GHLY_1568_MONOMER.
- a cis-delta11-C30:1-[acp] + a malonyl-[acp] ⇌ a cis-delta13-3-oxo-C32:1-[acp] + CO(2) + holo-[acyl-carrier protein] in the intracellular. MNXR64034_i (EC 2.3.1.41), encoded by MetaCyc_GHLY_1563_MONOMER or MetaCyc_GHLY_1568_MONOMER.
- a cis-delta13-C32:1-[acp] + a malonyl-[acp] ⇌ a cis-delta15-3-oxo-C34:1-[acp] + CO(2) + holo-[acyl-carrier protein] in the intracellular. MNXR64047_i (EC 2.3.1.41), encoded by MetaCyc_GHLY_1563_MONOMER or MetaCyc_GHLY_1568_MONOMER.
- a cis-docos-3-enoyl-[acp] + a malonyl-[acp] ⇌ a cis-delta5-3-oxo-C24:1-[acp] + CO(2) + holo-[acyl-carrier protein] in the intracellular. MNXR64038_i (EC 2.3.1.41), encoded by MetaCyc_GHLY_1563_MONOMER or MetaCyc_GHLY_1568_MONOMER.
- CO(2) + a 3-oxoacyl-[acp] + holo-[acyl-carrier protein] ⇌ a malonyl-[acp] + acyl-[acyl-carrier protein] in the intracellular. MNXR61508_i (EC 2.3.1.41), encoded by MetaCyc_GHLY_1563_MONOMER or MetaCyc_GHLY_1568_MONOMER.
- CO(2) + an acetoacetyl-[acp] + holo-[acyl-carrier protein] ⇌ acetyl-[acyl-carrier protein] + a malonyl-[acp] in the intracellular. MNXR47463_i (EC 2.3.1.41), no gene assigned.
- a 3-oxo-petroslinoyl-[acp] + CO(2) + holo-[acyl-carrier protein] ⇌ a Δ4-hexadecenoyl-[acp] + a malonyl-[acp] in the intracellular. MNXR37790_i, no gene assigned.
- a 3-oxo-cis-vaccenoyl-[acp] + CO(2) + holo-[acyl-carrier protein] ⇌ a palmitoleoyl-[acp] + a malonyl-[acp] in the intracellular. MNXR36778_i (EC 2.3.1.179), no gene assigned.
- H(+) + holo-[acyl-carrier protein] + malonyl-CoA ⇌ CoA + a malonyl-[acp] in the intracellular. MNXR62017_i (EC 2.3.1.39), encoded by MetaCyc_GHLY_1565_MONOMER.
- a cis-Δ3-decenoyl-[acp] + a malonyl-[acp] ⇌ a 3-oxo-cis-Δ5-dodecenoyl-[acp] + CO(2) + holo-[acyl-carrier protein] in the intracellular. MNXR37931_i, no gene assigned.
- H(+) + a hexanoyl-[acp] + malonyl-CoA ⇌ CoA + CO(2) + a 3-oxo-octanoyl-[acp] in the intracellular. MNXR63793_i (EC 2.3.1.41), encoded by MetaCyc_GHLY_1563_MONOMER or MetaCyc_GHLY_1568_MONOMER.
- 2 H(+) + 2-Methyl-4-amino-5-hydroxymethylpyrimidine diphosphate + 2-(2-carboxy-4-methylthiazol-5-yl)ethyl phosphate ⇌ diphosphate(3-) + CO(2) + thiamine(1+) monophosphate(2-) in the intracellular. MNXR62640_i (EC 2.5.1.3), no gene assigned.
- a 3-oxo-glutaryl-[acp] methyl ester + CoA + CO(2) ⇌ a malonyl-[acp] + malonyl-CoA methyl ester in the intracellular. MNXR62388_i (EC 2.3.1.180), no gene assigned.
- H(+) + 3-methyl-2-oxobutanoate ⇌ CO(2) + isobutyraldehyde in the intracellular. MNXR22886_i (EC 4.1.1.72), no gene assigned.
- glycine + a [glycine-cleavage complex H protein] N6-lipoyl-L-lysine ⇌ a [glycine-cleavage complex H protein] N6-aminomethyldihydrolipoyl-L-lysine + CO(2) in the intracellular. MNXR20389_i (EC 1.4.4.2), no gene assigned.
- 2 H(+) + L-2-amino-3-oxobutanoate ⇌ ammonioacetone + CO(2) in the intracellular. R03758 (EC 1.1.1.103), no gene assigned. KEGG R03758.
- acetate + ATP + a [citrate-lyase] (thiol form) ⇌ diphosphate(3-) + AMP + a [citrate-lyase] (acetyl form) in the intracellular. MNXR20224_i (EC 6.2.1.22), encoded by MetaCyc_GHLY_1071_MONOMER.
- S-acetylphosphopantotheine(2-) + a [citrate-lyase] (thiol form) ⇌ D-pantetheine 4'-phosphate + a [citrate-lyase] (acetyl form) in the intracellular. MNXR19391_i (EC 2.3.1.49), no gene assigned.
- oxaloacetate + a [citrate-lyase] (acetyl form) ⇌ a [citrate-lyase] (citryl form) in the intracellular. MNXR20228_i (EC 4.1.3.34), no gene assigned.
- citrate + a [citrate-lyase] (acetyl form) ⇌ a [citrate-lyase] (citryl form) + acetate in the intracellular. MNXR20229_i (EC 2.8.3.10), no gene assigned.
- H(+) + thioredoxin + trioxidosulfanidosulfate(1-) + O-acetyl-L-serine zwitterion ⇌ thioredoxin disulfide + acetate + L-cysteine zwitterion + HSO(3)(-) in the intracellular. O3-acetyl-L-serine:thiosulfate 2-amino-2-carboxyethyltransferase (reducing, L-cysteine-forming) (EC 2.5.1.47, 2.5.1.49, 4.2.99.8), encoded by MGAS9429_Spy1324. KEGG R04859.
- a sophorosyloxyfatty acid 6',6''-diacetate: + H2O ⇌ a sophorosyloxyfatty acid O(6'')-acetate: + acetate + H(+) in the intracellular. RXN-13889, encoded by MetaCyc_GHLY_922_MONOMER.
- H2O + 13-[O(2')-β-D-glucopyranosyl-β-D-glucopyranosyloxy]docosanoate O(6'')-acetate ⇌ H(+) + acetate + 13-[O(2')-β-D-glucopyranosyl-β-D-glucopyranosyloxy]docosanoate in the intracellular. MNXR61934_i (EC 3.1.1.6), encoded by MetaCyc_GHLY_922_MONOMER.
- a sophorosyloxyfatty acid O(6'')-acetate: + H2O ⇌ a sophorosyloxyfatty acid: + acetate + H(+) in the intracellular. RXN-13890, encoded by MetaCyc_GHLY_922_MONOMER.
- H2O + acetyl ester ⇌ H(+) + acetate + a primary alcohol in the intracellular. Acetic-ester acetylhydrolase (EC 3.1.1.6), encoded by MetaCyc_GHLY_922_MONOMER. KEGG R00628.
- 6-phospho-beta-D-galactoside + H2O ⇌ D-galactose 6-phosphate + a primary alcohol in the intracellular. 6-Phospho-beta-D-galactoside 6-phosphogalactohydrolase (EC 3.2.1.85), encoded by MetaCyc_GHLY_1714_MONOMER. KEGG R03255.
- a primary alcohol + phosphate ⇌ phosphate monoester (0) + H2O in the intracellular. phosphate-monoester phosphohydrolase (EC 3.1.3.1, 3.1.3.2), encoded by MetaCyc_GHLY_1013_MONOMER or MetaCyc_GHLY_1677_MONOMER or MetaCyc_GHLY_1157_MONOMER. KEGG R00626.
- H2O + glycerol 1-phosphodiester ⇌ H(+) + sn-glycerol 3-phosphate(2-) + a primary alcohol in the intracellular. Glycerophosphodiester glycerophosphohydrolase (EC 3.1.4.46), encoded by MetaCyc_GHLY_760_MONOMER. KEGG R00857.
- [protein]-disulfide + H2O + a primary alcohol ⇌ alkyl hydroperoxide + 2 peptidyl-cysteine in the intracellular. MNXR61450_i (EC 1.11.1.15), encoded by MetaCyc_GHLY_1859_MONOMER.
- thioredoxin + alkyl hydroperoxide ⇌ thioredoxin disulfide + H2O + a primary alcohol in the intracellular. MNXR63926_i (EC 1.11.1.15), encoded by MetaCyc_GHLY_1859_MONOMER.
- thioredoxin + ribonucleoside diphosphate ⇌ thioredoxin disulfide + H2O + 2'-deoxyribonucleoside diphosphate in the intracellular. 2'-Deoxyribonucleoside diphosphate:oxidized-thioredoxin 2'-oxidoreductase (EC 1.17.4.1), encoded by MetaCyc_GHLY_406_MONOMER or MetaCyc_GHLY_408_MONOMER or MetaCyc_GHLY_1229_MONOMER or MetaCyc_GHLY_1230_MONOMER. KEGG R04294.
- thioredoxin ⇌ thioredoxin disulfide + 2 e(-) in the intracellular. MNXR64198_i, no gene assigned.
- thioredoxin + ribonucleoside triphosphate ⇌ thioredoxin disulfide + H2O + 2'-deoxyribonucleoside triphosphate in the intracellular. 2'-Deoxyribonucleoside triphosphate:oxydized-thioredoxin 2'-oxidoreductase (EC 1.17.4.2), encoded by MetaCyc_GHLY_1087_MONOMER or MetaCyc_GHLY_1885_MONOMER. KEGG R04315.
- 2'-deoxyribonucleoside triphosphate + DNA ⇌ diphosphate(3-) + DNA in the intracellular. Deoxynucleoside triphosphate:DNA deoxynucleotidyltransferase (EC 2.7.7.31, 2.7.7.49, 2.7.7.7), encoded by MetaCyc_GHLY_582_MONOMER or MetaCyc_GHLY_2_MONOMER or MetaCyc_GHLY_211_MONOMER or MetaCyc_GHLY_389_MONOMER or MetaCyc_GHLY_1153_MONOMER or MetaCyc_GHLY_1218_MONOMER or MetaCyc_GHLY_1252_MONOMER or MetaCyc_GHLY_1523_MONOMER or MetaCyc_GHLY_1645_MONOMER or MetaCyc_GHLY_1659_MONOMER or MetaCyc_GHLY_1752_MONOMER. KEGG R00379.
- ATP + DNA ⇌ ADP + a double stranded DNA with 5'-terminal phosphate + phosphate in the intracellular. MNXR36856_i (EC 3.1.21.3), encoded by MetaCyc_GHLY_1703_MONOMER.
- H2O + a RNA-DNA hybrid ⇌ DNA + a nucleoside monophosphate in the intracellular. MNXR61655_i (EC 3.1.26.4), encoded by MetaCyc_GHLY_1060_MONOMER or MetaCyc_GHLY_1641_MONOMER.
- a tRNA precursor with a 5' extension and a short 3' extension ⇌ a tRNA precursor with a 5' extension + a nucleoside monophosphate in the intracellular. MNXR38001_i (EC 3.1.13.5), no gene assigned.
- a tRNA precursor with a 5' extension ⇌ a single-stranded RNA + an uncharged tRNA in the intracellular. MNXR24308_i (EC 3.1.26.5), encoded by MetaCyc_GHLY_258_MONOMER.
- a tRNA precursor with a 5' extension and a short 3' extension ⇌ a single-stranded RNA + a tRNA precursor with a short 3' extension in the intracellular. MNXR19665_i (EC 3.1.26.5), encoded by MetaCyc_GHLY_258_MONOMER.
- RNase III mRNA processing substrate ⇌ RNase III processing product mRNA + 2 a single-stranded RNA in the intracellular. MNXR19663_i (EC 3.1.26.3), encoded by MetaCyc_GHLY_493_MONOMER.
- a tRNA precursor with a short 3' extension ⇌ an uncharged tRNA + a nucleoside monophosphate in the intracellular. MNXR38002_i (EC 3.1.13.5), no gene assigned.
- ribonucleoside diphosphate + an uncharged tRNA ⇌ a tRNA precursor with a short 3' extension + phosphate in the intracellular. MNXR38000_i (EC 2.7.7.56), no gene assigned.
- H2O + a nucleoside monophosphate ⇌ ribonucleoside + phosphate in the intracellular. 5'-ribonucleotide phosphohydrolase (EC 3.1.3.31, 3.1.3.5), encoded by MetaCyc_GHLY_790_MONOMER. KEGG R07297.
- a tRNA precursor with a 5' extension and a long 3' trailer ⇌ a tRNA precursor with a 5' extension + a nucleoside monophosphate in the intracellular. MNXR37944_i (EC 3.1.13.1), encoded by MetaCyc_GHLY_469_MONOMER.
- ribonucleoside diphosphate + a tRNA precursor with a 5' extension ⇌ a tRNA precursor with a 5' extension and a short 3' extension + phosphate in the intracellular. MNXR37999_i (EC 2.7.7.56), no gene assigned.
- a polycistronic tRNA precursor ⇌ a tRNA precursor with a 5' extension and a short 3' extension + a polycistronic tRNA precursor in the intracellular. MNXR24313_i (EC 3.1.26.12), no gene assigned.
- a tRNA precursor with a 5' extension and a long 3' trailer ⇌ a tRNA precursor with a 5' extension and a short 3' extension + a nucleoside monophosphate in the intracellular. MNXR37998_i (EC 3.1.13.1), encoded by MetaCyc_GHLY_469_MONOMER.
- a nucleoside monophosphate ⇌ mutated tRNA in the intracellular. MNXR38004_i (EC 3.1.13.1), encoded by MetaCyc_GHLY_469_MONOMER.
- a nucleoside monophosphate ⇌ RNase II degradation substrate mRNA in the intracellular. MNXR36848_i (EC 3.1.13.1), encoded by MetaCyc_GHLY_469_MONOMER.
- H2O + single-stranded DNA ⇌ a single-stranded oligodeoxyribonucleotide + a nucleoside monophosphate in the intracellular. MNXR61637_i (EC 3.1.11.6), encoded by MetaCyc_GHLY_1285_MONOMER or MetaCyc_GHLY_1286_MONOMER.
- DNA ⇌ DNA + a nucleoside monophosphate in the intracellular. MNXR36846_i (EC 3.1.11.2), encoded by MetaCyc_GHLY_398_MONOMER.
- DNA + NAD(+) + (deoxynucleotides)(m) ⇌ AMP + beta-nicotinamide D-ribonucleotide + (deoxynucleotides)(m) in the intracellular. MNXR61938_i (EC 6.5.1.2), encoded by MetaCyc_GHLY_684_MONOMER.
- DNA + 2,6-diamino-5-formamido-4-hydroxypyrimidine ⇌ a DNA containing ring-opened 7-methylguanine + H2O in the intracellular. MNXR36914_i (EC 3.2.2.23), encoded by MetaCyc_GHLY_463_MONOMER.
- a polycistronic tRNA precursor ⇌ a polycistronic tRNA precursor + a tRNA precursor with a 5' extension and a long 3' trailer in the intracellular. MNXR24306_i (EC 3.1.26.12), no gene assigned.
- H(+) + a 1,2-diacylglycerol-3-phosphate + CTP(3-) ⇌ diphosphate(3-) + a CDP-2,3,4-saturated-diacylglycerol in the intracellular. MNXR63932_i (EC 2.7.7.41), encoded by MetaCyc_GHLY_1755_MONOMER.
- H(+) + 2 phosphate ⇌ diphosphate(3-) + H2O in the intracellular. diphosphate phosphohydrolase (EC 3.6.1.1), encoded by MetaCyc_GHLY_374_MONOMER. KEGG R00004.
- ATP + messenger RNA ⇌ diphosphate(3-) + messenger RNA in the intracellular. MNXR62071_i (EC 2.7.7.19), encoded by MetaCyc_GHLY_1740_MONOMER.
- diphosphate(3-) + RNA ⇌ RNA + ribonucleoside triphosphate in the intracellular. MNXR14612_i (EC 2.7.7.48, 2.7.7.6), encoded by MetaCyc_GHLY_104_MONOMER or MetaCyc_GHLY_133_MONOMER or MetaCyc_GHLY_134_MONOMER or MetaCyc_GHLY_135_MONOMER or MetaCyc_GHLY_1406_MONOMER or MetaCyc_GHLY_1687_MONOMER.
- H(+) + ATP + ribonucleoside diphosphate ⇌ ribonucleoside triphosphate + ADP in the intracellular. ATP:nucleoside-diphosphate phosphotransferase (EC 2.7.4.6), encoded by MetaCyc_GHLY_782_MONOMER or MetaCyc_GHLY_949_MONOMER or MetaCyc_GHLY_950_MONOMER. KEGG R00331.
- a biotinylated [BCCP monomer] + diphosphate(3-) + AMP ⇌ a [biotin-carboxyl-carrier protein monomer] + ATP + biotin in the intracellular. MNXR20176_i (EC 6.3.4.15), encoded by MetaCyc_GHLY_1213_MONOMER.
- 2 H(+) + diphosphate(3-) + AMP + a [tRNAIle2]-2-lysidine34 ⇌ a [tRNAIle2]-cytidine34 + ATP + L-lysinium(1+) in the intracellular. MNXR63196_i (EC 6.3.4.19), encoded by MetaCyc_GHLY_11_MONOMER.
- diphosphate(3-) + a carboxy-adenylated-[ThiS sulfur-carrier protein] ⇌ a ThiS sulfur-carrier protein + ATP in the intracellular. MNXR24017_i (EC 2.7.7.73), no gene assigned.
- 2-iminoacetate + 1-deoxy-D-xylulose 5-phosphate(2-) + a thiocarboxy-adenylated-[ThiS-Protein] ⇌ a ThiS sulfur-carrier protein + 2 H2O + (R,Z)- 2-(2-carboxy-4-methylthiazol-5(2H)-ylidene)ethyl phosphate in the intracellular. MNXR24802_i (EC 2.8.1.10), no gene assigned.
- Dimethylallyl diphosphate + polynucleotide ⇌ diphosphate(3-) + a tRNA containing N6-dimethylallyladenosine in the intracellular. MNXR63935_i (EC 2.5.1.75), encoded by MetaCyc_GHLY_839_MONOMER.
- H(+) + diphosphate(3-) + GTP ⇌ H(+) + guanosine 3'-diphosphate 5'-triphosphate + H2O in the intracellular. MNXR63945_i (EC 3.1.7.2), encoded by MetaCyc_GHLY_1768_MONOMER.
- H2O + 8-oxo-GTP ⇌ H(+) + diphosphate(3-) + 8-oxo-GMP in the intracellular. MNXR9934_i (EC 3.5.4.25, 3.6.1.-, 3.6.1.19, 3.6.1.55, 3.6.1.56), no gene assigned.
- ATP + a tRNA precursor + 2 CTP(3-) ⇌ 3 diphosphate(3-) + a tRNA containing a 3' CCA end in the intracellular. MNXR24844_i (EC 2.7.7.72), encoded by MetaCyc_GHLY_785_MONOMER.
- diphosphate(3-) + AMP + a (R)-2-hydroxy straight chain 2,3,4-saturated fatty acyl CoA ⇌ CoA + ATP + a (R)-2-hydroxy straight chain 2,3,4-saturated fatty acid in the intracellular. MNXR64146_i (EC 6.2.1.-), no gene assigned.
- a 2-methyl branched 2,3,4-saturated fatty acid: + CoA + ATP ⇌ a 2-methyl branched 2,3,4-saturated fatty acyl-CoA: + diphosphate(3-) + AMP in the intracellular. RXN66-483, encoded by MetaCyc_GHLY_488_MONOMER.
- diphosphate(3-) + AMP + linoleoyl-CoA(4-) ⇌ CoA + linoleate + ATP in the intracellular. MNXR2015_i (EC 6.2.1.3), encoded by MetaCyc_GHLY_488_MONOMER.
- diphosphate(3-) + AMP + a 3-methyl-branched 2,3,4-saturated fatty acyl-CoA ⇌ CoA + ATP + a 3-methyl-branched 2,3,4-saturated fatty acid in the intracellular. MNXR64141_i (EC 6.2.1.-), encoded by MetaCyc_GHLY_488_MONOMER.
- diphosphate(3-) + AMP + acyl-CoA ⇌ CoA + ATP + oleate in the intracellular. MNXR22988_i (EC 6.2.1.3), encoded by MetaCyc_GHLY_488_MONOMER.
- diphosphate(3-) + AMP + oleoyl-CoA(4-) ⇌ CoA + ATP + oleate in the intracellular. MNXR2010_i (EC 6.2.1.3), encoded by MetaCyc_GHLY_488_MONOMER.
- diphosphate(3-) + AMP + 3-[(3aS,4S,7aS)-7a-methyl-1,5-dioxo-octahydro-1H-inden-4-yl]propanoyl-CoA ⇌ CoA + ATP + 9,17-dioxo-1,2,3,4,10,19-hexanorandrostan-5-oate in the intracellular. MNXR22341_i (EC 6.2.1.3), encoded by MetaCyc_GHLY_488_MONOMER.
- diphosphate(3-) + AMP + α-linolenoyl-CoA ⇌ CoA + ATP + alpha-linolenate in the intracellular. MNXR55347_i (EC 6.2.1.3), encoded by MetaCyc_GHLY_488_MONOMER.
- diphosphate(3-) + AMP + a 2,3,4-saturated fatty acyl CoA ⇌ CoA + ATP + a 2,3,4-saturated fatty acid in the intracellular. MNXR61858_i (EC 6.2.1.3), encoded by MetaCyc_GHLY_488_MONOMER.
- 2 H(+) + 3-oxocholest-4-en-26-oate + CoA + ATP ⇌ diphosphate(3-) + AMP + 3-oxocholest-4-en-26-oyl-CoA in the intracellular. MNXR62670_i (EC 6.2.1.3), encoded by MetaCyc_GHLY_488_MONOMER.
- diphosphate(3-) + AMP + eicosapentaenoyl-CoA ⇌ CoA + all-cis-5,8,11,14,17-icosapentaenoate + ATP in the intracellular. MNXR62726_i (EC 6.2.1.3), encoded by MetaCyc_GHLY_488_MONOMER.
- caprate + CoA + ATP ⇌ diphosphate(3-) + AMP + decanoyl-CoA in the intracellular. MNXR1994_i (EC 6.2.1.3), no gene assigned.
- diphosphate(3-) + AMP + a straight chain 2,3,4-saturated fatty acyl CoA ⇌ CoA + ATP + a straight chain 2,3,4-saturated fatty acid in the intracellular. MNXR64149_i (EC 6.2.1.-), no gene assigned.